A KEGG organism pathway
Organism: Burkholderia mallei 6 (Prokaryotes > Bacteria > Betaproteobacteria > Burkholderia)
Projected from a reference pathway through KEGG orthologs, so not all of it need apply to this organism.

## Interactions and regulation (reference wiring, genes placed by orthology)
- Key: -> activation, -| inhibition, => induced expression, =| repressed expression, --- binding, -+- dissociation, ..> indirect effect, -/- lost interaction, ... state change.
- Sulfate/Thiosulfate is linked to the complex of cysA + cysW + cysT (relation type not given)
- Orthophosphate is linked to the complex of pstB + pstA + pstC + pstS (relation type not given)
- L-Lysine/L-Arginine/L-Ornithine is linked to the complex of DM78_100 [argT]/DM78_1190 [argT]/DM78_4081 [argT] + DM78_2068 [hisQ]/DM78_3894 [hisQ] + DM78_1180 [hisM]/DM78_2069 [hisM]/DM78_3893 [hisM] + DM78_1181 [hisP]/DM78_2070 [hisP]/DM78_3892 [hisP] (relation type not given)
- L-Glutamine is linked to the complex of DM78_4592 [glnQ] + DM78_4591 [glnP] + DM78_4590 [glnH] (relation type not given)
- Orthophosphoric monoester is linked to the complex of phnC + phnE + phnD (relation type not given)
- L-Histidine is linked to the complex of DM78_1181 [hisP]/DM78_2070 [hisP]/DM78_3892 [hisP] + DM78_2068 [hisQ]/DM78_3894 [hisQ] + DM78_1180 [hisM]/DM78_2069 [hisM]/DM78_3893 [hisM] + DM78_2067 [hisJ] (relation type not given)
- Capsular polysaccharide is linked to the complex of DM78_2676 [kpsM] + DM78_2674 [kpsT] + DM78_2677 [kpsE] (relation type not given)
- Lipopolysaccharide is linked to the complex of DM78_2564 [wzt] + DM78_2565 [wzm] (relation type not given)
- Alkanesulfonate is linked to the complex of DM78_1358 [ssuB]/DM78_1394 [ssuB]/DM78_3151 [ssuB] + DM78_1357 [ssuC]/DM78_1395 [ssuC]/DM78_3152 [ssuC] + DM78_1392 [ssuA]/DM78_3150 [ssuA]/DM78_3953 [ssuA] (relation type not given)
- L-Glutamate/L-Aspartate is linked to the complex of DM78_610 [gltL] + DM78_612 [gltJ] + DM78_611 [gltK] + gltI (relation type not given)
- Lipo-oligosaccharide is linked to the complex of nodI + DM78_1374 [nodJ] (relation type not given)
- Fe3+ is linked to the complex of DM78_2326 [afuC]/DM78_3458 [afuC] + DM78_2325 [afuB]/DM78_3459 [afuB] + DM78_2324 [afuA]/DM78_3460 [afuA] (relation type not given)
- Molybdate is linked to the complex of DM78_4720 [modC] + modB + modA/DM78_2610 [modA] (relation type not given)
- L-Cystine is linked to the complex of DM78_938 [tcyC] + DM78_1344 [tcyB]/DM78_939 [tcyB] + DM78_1345 [tcyA]/DM78_940 [tcyA] (relation type not given)
- Lipoprotein is linked to the complex of lolD + DM78_1995 [lolC_E_F] (relation type not given)
- Putrescine is linked to the complex of DM78_1629 [potI] + DM78_1631 [potG] + DM78_1632 [potF] + DM78_1630 [potH] (relation type not given)
- 2-Aminoethylphosphonate is linked to the complex of phnV + phnT + phnS + phnU (relation type not given)
- Lipopolysaccharide is linked to the complex of DM78_769 [lptB] + DM78_1251 [lptG] + DM78_1252 [lptF] (relation type not given)
- Maltose/Maltodextrin is linked to DM78_262 [malK]/DM78_3786 [msmX]/DM78_947 [msmX] (relation type not given)
- Betaine/Choline/L-Proline is linked to choX/DM78_3539 [proX] (relation type not given)
- Betaine/Choline/L-Proline is linked to the complex of DM78_1484 [opuA] + DM78_1482 [opuBD]/DM78_1485 [opuBD] + DM78_1486 [opuC] (relation type not given)
- Galactose oligosaccharide/Cyclomaltodextrin/Maltodextrin is linked to DM78_262 [malK]/DM78_3786 [msmX]/DM78_947 [msmX] (relation type not given)
- L-Valine/L-Leucine/L-Isoleucine is linked to the complex of DM78_2156 [livF] group (DM78_2156 [livF], DM78_2516 [livF], DM78_3160 [livF], DM78_65 [livF], DM78_73 [livF]) + DM78_2157 [livG] group (DM78_2157 [livG], DM78_72 [livG], DM78_2515 [livG], DM78_3161 [livG], DM78_64 [livG]) + DM78_2514 [livM]/DM78_3162 [livM]/DM78_68 [livM] + DM78_2158 [livH] group (DM78_2158 [livH], DM78_2513 [livH], DM78_3163 [livH], DM78_67 [livH], DM78_71 [livH]) + DM78_1 [livK] group (DM78_1 [livK], DM78_1167 [livK], DM78_1471 [livK], DM78_2381 [livK], DM78_3218 [livK], DM78_66 [livK], DM78_70 [livK], DM78_848 [livK], DM78_95 [livK]) (relation type not given)
- Melibiose/Raffinose/Isomaltotriose is linked to DM78_3786 [msmX]/DM78_947 [msmX] (relation type not given)
- Mannitol/D-Sorbitol is linked to the complex of DM78_262 [malK]/DM78_3786 [msmX]/DM78_947 [msmX] + DM78_264 [smoG] + DM78_265 [smoF] + DM78_266 [smoE] (relation type not given)
- D-Methionine is linked to the complex of DM78_1053 [metN]/DM78_4027 [metN] + DM78_1054 [metI]/DM78_4025 [metI] + DM78_1055 [metQ] group (DM78_1055 [metQ], DM78_2927 [metQ], DM78_4029 [metQ], DM78_4085 [metQ]) (relation type not given)
- Urea is linked to the complex of urtE + urtD + urtC + urtB + DM78_903 [urtA] (relation type not given)
- Sucrose/Maltose/alpha,alpha-Trehalose is linked to DM78_3786 [msmX]/DM78_947 [msmX] (relation type not given)
- Oligopeptide is linked to the complex of DM78_4324 [oppF] + DM78_4325 [oppD] + DM78_4326 [oppC] + DM78_4327 [oppB] + DM78_4328 [oppA] (relation type not given)
- Dipeptide/Heme/5-Aminolevulinate is linked to the complex of DM78_2779 [dppF] + DM78_2778 [dppD] + DM78_2776 [dppC] + DM78_2775 [dppB] + DM78_2774 [dppA]/DM78_2840 [dppA] (relation type not given)
- alpha,alpha-Trehalose/Maltose is linked to DM78_262 [malK] (relation type not given)
- Glutathione is linked to the complex of nikE + gsiD + DM78_3691 [gsiC] + DM78_3690 [gsiB] (relation type not given)
- Cellobiose is linked to DM78_3786 [msmX]/DM78_947 [msmX] (relation type not given)
- alpha-1,5-L-Arabinobiose/alpha-1,5-L-Arabinotriose/alpha-1,5-L-Arabinotetraose is linked to DM78_3786 [msmX]/DM78_947 [msmX] (relation type not given)
- Chitobiose is linked to DM78_3786 [msmX]/DM78_947 [msmX] (relation type not given)
- Phospholipid is linked to the complex of DM78_138 [mlaF]/DM78_2911 [mlaF] + DM78_139 [mlaE]/DM78_2910 [mlaE] + DM78_142 [mlaC]/DM78_4612 [mlaC] + DM78_140 [mlaD]/DM78_2912 [mlaD] + DM78_143 [mlaB] (relation type not given)
- Fe(III)hydroxamate is linked to the complex of DM78_1441 [fhuD] + DM78_1439 [fhuB] + DM78_1438 [fhuC] (relation type not given)
- D-Glucose/D-Mannose is linked to the complex of DM78_3786 [msmX]/DM78_947 [msmX] + DM78_946 [gtsC] + DM78_945 [gtsB] + DM78_944 [gtsA] (relation type not given)
- L-Arabinose is linked to the complex of DM78_657 [araG] + DM78_656 [araH] + DM78_658 [araF] (relation type not given)
- AI-2/D-Ribose/D-Xylose is linked to the complex of DM78_1429 [rbsA]/DM78_3833 [rbsA] + DM78_1430 [rbsC]/DM78_3834 [rbsC]/DM78_3835 [rbsC] + DM78_1428 [rbsB]/DM78_3199 [rbsB]/DM78_3832 [rbsB] (relation type not given)
- Xylitol is linked to the complex of DM78_4879 [xltA] + DM78_4880 [xltB] + DM78_4881 [xltC] (relation type not given)
- sn-Glycerol 3-phosphate is linked to the complex of DM78_124 [ugpC] + DM78_123 [ugpE] + DM78_122 [ugpA] + DM78_121 [ugpB] (relation type not given)

## Genes
- DM78_1380: sulfate ABC transporter, sulfate-binding family protein [K23163]
- cysT (DM78_1381): sulfate ABC transporter, permease protein CysT [K02046]
- cysW (DM78_1382): sulfate ABC transporter, permease protein CysW [K02047]
- cysA (DM78_1383): sulfate ABC transporter, ATP-binding family protein [K02045; EC 7.3.2.3]
- DM78_1392: NMT1-like family protein [K15553]
- DM78_3150: bacterial extracellular solute-binding s, 3 family protein [K15553]
- DM78_3953: ABC transporter, substrate-binding , aliphatic sulfonates family protein [K15553]
- DM78_1357: binding--dependent transport system inner membrane component family protein [K15554]
- DM78_1395: binding--dependent transport system inner membrane component family protein [K15554]
- DM78_3152: binding--dependent transport system inner membrane component family protein [K15554]
- DM78_1358: ABC transporter family protein [K15555; EC 7.6.2.14]
- DM78_1394: ABC transporter family protein [K15555; EC 7.6.2.14]
- DM78_3151: ABC transporter family protein [K15555; EC 7.6.2.14]
- DM78_2610: bacterial extracellular solute-binding family protein [K02020]
- modA (DM78_4722): molybdate ABC transporter, periplasmic molybdate-binding protein [K02020]
- modB (DM78_4721): molybdate ABC transporter, permease protein [K02018]
- DM78_4720: ABC transporter family protein [K02017; EC 7.3.2.5]
- DM78_2324: bacterial extracellular solute-binding family protein [K02012]
- DM78_3460: bacterial extracellular solute-binding family protein [K02012]
- DM78_2325: binding--dependent transport system inner membrane component family protein [K02011]
- DM78_3459: binding--dependent transport system inner membrane component family protein [K02011]
- DM78_2326: ABC transporter family protein [K02010; EC 7.2.2.7]
- DM78_3458: ABC transporter family protein [K02010; EC 7.2.2.7]
- DM78_1632: bacterial extracellular solute-binding family protein [K11073]
- DM78_1629: binding--dependent transport system inner membrane component family protein [K11074]
- DM78_1630: binding--dependent transport system inner membrane component family protein [K11075]
- DM78_1631: polyamine ABC transporter, ATP-binding family protein [K11076; EC 7.6.2.16]
- phnS (DM78_3997): 2-aminoethylphosphonate ABC transporter, 2-aminoethylphosphonate binding protein [K11081]
- phnV (DM78_3994): 2-aminoethylphosphonate ABC transport system, membrane component PhnV [K11082]
- phnU (DM78_3995): 2-aminoethylphosphonate ABC transporter, permease protein [K11083]
- phnT (DM78_3996): 2-aminoethylphosphonate ABC transport system, ATP-binding component PhnT [K11084]
- DM78_3539: substrate binding domain of ABC-type glycine betaine transport system family protein [K02002]
- choX (DM78_3544): choline ABC transporter, periplasmic binding family protein [K02002]
- choX (DM78_3549): choline ABC transporter, periplasmic binding family protein [K02002]
- DM78_1486: substrate binding domain of ABC-type glycine betaine transport system family protein [K05845]
- DM78_1482: binding--dependent transport system inner membrane component family protein [K05846]
- DM78_1485: binding--dependent transport system inner membrane component family protein [K05846]
- DM78_1484: ABC transporter family protein [K05847; EC 7.6.2.9]
- DM78_262: ABC transporter family protein [K10111; EC 7.5.2.-]
- DM78_3786: ABC transporter family protein [K10112; EC 7.5.2.-]
- DM78_947: ABC transporter family protein [K10112; EC 7.5.2.-]
- DM78_266: bacterial extracellular solute-binding family protein [K10227]
- DM78_265: binding--dependent transport system inner membrane component family protein [K10228]
- DM78_264: binding--dependent transport system inner membrane component family protein [K10229]
- DM78_142: putative signal peptide protein [K07323]
- DM78_4612: putative signal peptide protein [K07323]
- DM78_140: mce related family protein [K02067]
- DM78_2912: mce related family protein [K02067]
- DM78_139: hypothetical protein [K02066]
- DM78_2910: hypothetical protein [K02066]
- DM78_143: STAS domain protein [K07122]
- DM78_138: ABC transporter family protein [K02065]
- DM78_2911: ABC transporter family protein [K02065]
- DM78_944: putative sugar-binding periplasmic protein [K17315]
- DM78_945: binding--dependent transport system inner membrane component family protein [K17316]
- DM78_946: binding--dependent transport system inner membrane component family protein [K17317]
- DM78_1428: periplasmic binding s and sugar binding domain of LacI family protein [K10439]
- DM78_3199: periplasmic binding s and sugar binding domain of LacI family protein [K10439]
- DM78_3832: ABC sugar (Ribose) transporter, periplasmic substrate-binding subunit [K10439]
- DM78_1430: branched-chain amino acid transport system / permease component family protein [K10440]
- DM78_3834: putative membrane protein [K10440]
- DM78_3835: branched-chain amino acid transport system / permease component family protein [K10440]
- DM78_1429: ABC transporter family protein [K10441; EC 7.5.2.7]
- DM78_3833: ABC transporter family protein [K10441; EC 7.5.2.7]
- DM78_658: periplasmic binding s and sugar binding domain of LacI family protein [K10537]
- DM78_656: branched-chain amino acid transport system / permease component family protein [K10538]
- DM78_657: ABC transporter family protein [K10539; EC 7.5.2.12]
- DM78_4881: periplasmic binding s and sugar binding domain of LacI family protein [K17205]
- DM78_4880: branched-chain amino acid transport system / permease component family protein [K17206]
- DM78_4879: ABC transporter family protein [K17207]
- DM78_121: bacterial extracellular solute-binding family protein [K05813]
- DM78_122: binding--dependent transport system inner membrane component family protein [K05814]
- DM78_123: binding--dependent transport system inner membrane component family protein [K05815]
- DM78_124: ABC transporter family protein [K05816; EC 7.6.2.10]
- pstS (DM78_2232): phosphate ABC transporter, phosphate-binding protein PstS [K02040]
- pstC (DM78_2231): phosphate ABC transporter, permease protein PstC [K02037]
- pstA (DM78_2230): phosphate ABC transporter, permease protein PstA [K02038]
- pstB (DM78_2229): phosphate ABC transporter, ATP-binding protein [K02036; EC 7.3.2.1]
- phnD (DM78_587): phosphonate ABC transporter, periplasmic phosphonate binding protein [K02044]
- phnE (DM78_588): phosphonate ABC transporter, permease protein PhnE [K02042]
- phnC (DM78_586): phosphonate ABC transporter, ATP-binding protein [K02041; EC 7.3.2.2]
- DM78_100: bacterial extracellular solute-binding s, 3 family protein [K10013]
- DM78_1190: lysine-arginine-ornithine-binding periplasmic family protein [K10013]
- DM78_4081: lysine-arginine-ornithine-binding periplasmic family protein [K10013]
- DM78_1180: amino ABC transporter, permease , 3-TM region, His/Glu/Gln/Arg/opine family domain protein [K10015]
- DM78_2069: amino ABC transporter, permease , 3-TM region, His/Glu/Gln/Arg/opine family domain protein [K10015]
- DM78_3893: amino ABC transporter, permease , 3-TM region, His/Glu/Gln/Arg/opine family domain protein [K10015]
- DM78_2068: amino ABC transporter, permease , 3-TM region, His/Glu/Gln/Arg/opine family domain protein [K10016]
- DM78_3894: amino ABC transporter, permease , 3-TM region, His/Glu/Gln/Arg/opine family domain protein [K10016]
- DM78_1181: ABC transporter family protein [K10017; EC 7.4.2.1]
- DM78_2070: ABC transporter family protein [K10017; EC 7.4.2.1]
- DM78_3892: ABC transporter family protein [K10017; EC 7.4.2.1]
- DM78_2067: lysine-arginine-ornithine-binding periplasmic family protein [K10014]
- DM78_4590: bacterial extracellular solute-binding s, 3 family protein [K10036]
- DM78_4591: amino ABC transporter, permease , 3-TM region, His/Glu/Gln/Arg/opine family domain protein [K10037]
- DM78_4592: ABC transporter family protein [K10038; EC 7.4.2.1]
- gltI (DM78_613): glutamate/aspartate periplasmic-binding protein [K10001]
- DM78_611: amino ABC transporter, permease , 3-TM region, His/Glu/Gln/Arg/opine family domain protein [K10002]
- DM78_612: amino ABC transporter, permease , 3-TM region, His/Glu/Gln/Arg/opine family domain protein [K10003]
- DM78_610: ABC transporter family protein [K10004; EC 7.4.2.1]
- DM78_1345: bacterial extracellular solute-binding s, 3 family protein [K02424]
- DM78_940: bacterial extracellular solute-binding s, 3 family protein [K02424]
- DM78_1344: amino ABC transporter, permease , 3-TM region, His/Glu/Gln/Arg/opine family domain protein [K10009]
- DM78_939: amino ABC transporter, permease , 3-TM region, His/Glu/Gln/Arg/opine family domain protein [K10009]
- DM78_938: ABC transporter family protein [K10010; EC 7.4.2.1]
- DM78_1: periplasmic binding domain protein [K01999]
- DM78_1167: receptor ligand binding region family protein [K01999]
- DM78_1471: receptor ligand binding region family protein [K01999]
- DM78_2381: periplasmic binding domain protein [K01999]
- DM78_3218: receptor ligand binding region family protein [K01999]
- DM78_66: branched-chain amino acid ABC transporter, periplasmic branched-chain amino acid-binding protein [K01999]
- DM78_70: receptor ligand binding region family protein [K01999]
- DM78_848: receptor ligand binding region family protein [K01999]
- DM78_95: receptor ligand binding region family protein [K01999]
- DM78_2158: branched-chain amino acid transport system / permease component family protein [K01997]
- DM78_2513: branched-chain amino acid transport system / permease component family protein [K01997]
- DM78_3163: branched-chain amino acid transport system / permease component family protein [K01997]
- DM78_67: branched-chain amino acid transport system / permease component family protein [K01997]
- DM78_71: branched-chain amino acid transport system / permease component family protein [K01997]
- DM78_2157: branched-chain amino acid transport system / permease component family protein [K01995]
- DM78_2514: branched-chain amino acid transport system / permease component family protein [K01998]
- DM78_3162: branched-chain amino acid transport system / permease component family protein [K01998]
- DM78_68: branched-chain amino acid transport system / permease component family protein [K01998]
- DM78_72: branched-chain amino acid transport system / permease component family protein [K01995]
- DM78_2515: ABC transporter family protein [K01995]
- DM78_3161: ABC transporter family protein [K01995]
- DM78_64: ABC transporter family protein [K01995]
- DM78_2156: ABC transporter family protein [K01996]
- DM78_2516: ABC transporter family protein [K01996]
- DM78_3160: ABC transporter family protein [K01996]
- DM78_65: ABC transporter family protein [K01996]
- DM78_73: ABC transporter family protein [K01996]
- DM78_1055: lipo, YaeC family protein [K02073]
- DM78_2927: lipo, YaeC family protein [K02073]
- DM78_4029: NLPA lipofamily protein [K02073]
- DM78_4085: lipo, YaeC family protein [K02073]
- DM78_1054: binding--dependent transport system inner membrane component family protein [K02072]
- DM78_4025: binding--dependent transport system inner membrane component family protein [K02072]
- DM78_1053: ABC transporter family protein [K02071]
- DM78_4027: ABC transporter family protein [K02071]
- DM78_903: periplasmic binding domain protein [K11959]
- urtB (DM78_902): urea ABC transporter, permease protein UrtB [K11960]
- urtC (DM78_901): urea ABC transporter, permease protein UrtC [K11961]
- urtD (DM78_900): urea ABC transporter, ATP-binding protein UrtD [K11962]
- urtE (DM78_899): urea ABC transporter, ATP-binding protein UrtE [K11963]
- DM78_4328: bacterial extracellular solute-binding s, 5 Middle family protein [K15580]
- DM78_4327: binding--dependent transport system inner membrane component family protein [K15581]
- DM78_4326: binding--dependent transport system inner membrane component family protein [K15582]
- DM78_4325: hypothetical protein [K15583]
- DM78_4324: hypothetical protein [K10823]
- DM78_2774: bacterial extracellular solute-binding s, 5 Middle family protein [K12368]
- DM78_2840: bacterial extracellular solute-binding s, 5 Middle family protein [K12368]
- DM78_2775: binding--dependent transport system inner membrane component family protein [K12369]
- DM78_2776: binding--dependent transport system inner membrane component family protein [K12370]
- DM78_2778: hypothetical protein [K12371]
- DM78_2779: hypothetical protein [K12372]
- DM78_3690: bacterial extracellular solute-binding s, 5 Middle family protein [K13889]
- DM78_3691: binding--dependent transport system inner membrane component family protein [K13890]
- gsiD (DM78_3692): glutathione transport system permease protein gsiD [K13891]
- nikE (DM78_3689): nickel import ATP-binding protein NikE [K13892]
- DM78_1917: bacterial extracellular solute-binding s, 5 Middle family protein [K13893]
- DM78_1916: binding--dependent transport system inner membrane component family protein [K13894]
- DM78_1915: binding--dependent transport system inner membrane component family protein [K13895]
- nikE (DM78_1914): nickel import ATP-binding protein NikE [K13896]
- DM78_1441: periplasmic binding family protein [K23227]
- DM78_1439: fecCD transport family protein [K23228]
- DM78_1438: putative siderophore transport system ATP-binding protein YusV [K10829; EC 7.2.2.16]
- DM78_2677: chain length determinant family protein [K10107]
- DM78_2676: ABC-2 type transporter family protein [K09688]
- DM78_2674: ABC transporter family protein [K09689; EC 7.6.2.12]
- DM78_2565: ABC-2 type transporter family protein [K09690]
- DM78_2564: ABC transporter family protein [K09691; EC 7.5.2.14]
- DM78_1374: ABC-2 type transporter, NodJ family protein [K09694]
- nodI (DM78_1375): nodulation ABC transporter NodI [K09695]
- DM78_1995: liporeleasing system, transmembrane , LolC/E family protein [K09808]
- lolD (DM78_1994): liporeleasing system, ATP-binding protein [K09810; EC 7.6.2.-]
- DM78_1252: putative permease YjgP/YjgQ family protein [K07091]
- DM78_1251: putative permease YjgP/YjgQ family protein [K11720]
- DM78_769: ABC transporter family protein [K06861; EC 7.5.2.5]
- DM78_1543: ABC-2 transporter family protein [K19341]
- DM78_1544: ABC transporter family protein [K19340]
- msbA (DM78_2452): lipid A export permease/ATP-binding protein MsbA [K11085; EC 7.5.2.6]
- DM78_192: ABC transporter family protein [K13409]
- DM78_3716: ABC transporter family protein [K13409]
- DM78_386: ABC transporter family protein [K24821]
- DM78_1443: cyclic peptide transporter family protein [K06160]
- DM78_133: ABC transporter family protein [K02471]

This pathway is ABC transporters - Burkholderia mallei 6.
KEGG pathway bmae02010
Class: Environmental Information Processing > Membrane transport
